A KEGG organism pathway
Organism: Streptococcus intermedius C270 (Prokaryotes > Bacteria > Bacilli > Streptococcus)
Projected from a reference pathway through KEGG orthologs, so not all of it need apply to this organism.

[Reactions]
- 2-Phosphoglycolate => Glycolate. 2-Phosphoglycolate + H2O <=> Glycolate + Orthophosphate (R01334, EC 3.1.3.18). Catalysed by phosphoglycolate phosphatase: SII_1847.
- Glycine => L-Serine. 5,10-Methylenetetrahydrofolate + Glycine + H2O <=> Tetrahydrofolate + L-Serine (R00945, EC 2.1.2.1). Catalysed by glycine hydroxymethyltransferase: glyA (SII_0794).
- L-Glutamate => L-Glutamine. ATP + L-Glutamate + Ammonia <=> ADP + Orthophosphate + L-Glutamine (R00253, EC 6.3.1.2). Catalysed by glutamine synthetase: glnA (SII_1662).
- D-Glycerate => 2-Phospho-D-glycerate. D-Glycerate + ATP <=> 2-Phospho-D-glycerate + ADP (R08572, EC 2.7.1.165). Catalysed by glycerate 2-kinase: SII_0590.
- 4-Hydroxy-2-oxoglutarate <=> Pyruvate + Glyoxylate (R00470, EC 4.1.3.42). Catalysed by 2-dehydro-3-deoxyphosphogluconate aldolase / (4S)-4-hydroxy-2-oxoglutarate aldolase: SII_1531.

Name of this pathway: Glyoxylate and dicarboxylate metabolism - Streptococcus intermedius C270
KEGG pathway siu00630
Class: Metabolism > Carbohydrate metabolism
